One subsystem of Recon4_OVCA (SysBioChalmers/EnzymeConstrained_humanModels), a genome-scale metabolic model of Homo sapiens: 4 reactions and 7 genes.

reaction | equation | compartment | EC | gene rule | PMID
L-Tryptophan, Tetrahydrobiopterin:Oxygen Oxidoreductase (5-Hydroxylating) | O2 + tetrahydrobiopterin + tryptophan => 5-hydroxy-L-tryptophan + dihydrobiopterin + H2O | cytosol | 1.14.16.4 | TPH1 | -
2-Amino-4-Hydroxy-6- (Erythro-1, 2, 3-Trihydroxypropyl) Dihydropteridine Triphosphate 7, 8-8, 9-Dihydrolase | 6-[(1S,2R)-1,2-dihydroxy-3-triphosphooxypropyl]-7,8-dihydropterin + H2O => 2,5-diamino-6-(5-triphosphoryl-3,4-trihydroxy-2-oxopentyl)-amino-4-oxopyrimidine | nucleus | 3.5.4.16 | HADHA or EHHADH or ECHS1 | 10727395
Formamidopyrimidine Nucleoside Triphosphate 7, 8-8, 9-Dihydrolase | formamidopyrimidine nucleoside triphosphate + H2O => 2,5-diaminopyrimidine nucleoside triphosphate + formate + H+ | nucleus | 3.5.4.16 | HADHA or EHHADH or ECHS1 | 10727395
GTP 7, 8-8, 9-Dihydrolase | 2,5-diaminopyrimidine nucleoside triphosphate => 2,5-diamino-6-(5-triphosphoryl-3,4-trihydroxy-2-oxopentyl)-amino-4-oxopyrimidine | nucleus | 3.5.4.16 | HSD17B10 or HADHA or EHHADH or HSD17B4 or HADH | 10727395

Subsystem: Tetrahydrobiopterin metabolism